Galactose metabolism in Methanobrevibacter ruminantium (strain ATCC 35063 / DSM 1093 / JCM 13430 / M1)
Subsystem of Path2Models BMID000000141367, a genome-scale metabolic model of Methanobrevibacter ruminantium (strain ATCC 35063 / DSM 1093 / JCM 13430 / M1). It holds 4 reactions and 7 genes.
The model assigns no subsystems; reactions are grouped by the KEGG pathway of their KEGG reaction, so a group may be only a fragment of its pathway. Arrows are two-way because the pipeline did not curate directions.

- alpha-D-glucose 6-phosphate(2-) <-> alpha-D-glucose 1-phosphate(2-) in the intracellular. alpha-D-Glucose 1-phosphate 1,6-phosphomutase (EC 5.4.2.10, 5.4.2.2, 5.4.2.5, 5.4.2.6, 5.4.2.8), encoded by glmM.
- H(+) + diphosphate(3-) + UDP-D-glucose(2-) <-> H(+) + UTP (3-) + alpha-D-glucose 1-phosphate(2-) in the intracellular. UTP:alpha-D-glucose-1-phosphate uridylyltransferase (EC 2.7.7.9), encoded by galU or MetaCyc_GHDG_1496_MONOMER.
- UDP-D-glucose(2-) <-> UDP-alpha-D-galactose in the intracellular. UDP-glucose 4-epimerase (EC 5.1.3.2), encoded by MRU_RS07060 or galE or MetaCyc_GHDG_1506_MONOMER.
- UDP-alpha-D-galactose <-> UDP-alpha-D-galactofuranose in the intracellular. UDP-D-galactopyranose furanomutase (EC 5.4.99.9), encoded by MetaCyc_GHDG_1565_MONOMER.